Generated from BioCyc Pathway/Genome Database (SystemsBioinformatics/pub-data): Exchange and demand reactions
Organism: Pseudomonas putida KT2440
1 reaction.

Boundary reactions, CCO-CYTOSOL, both ways: beta-D-fructofuranose 6-phosphate.